One subsystem of Cyanothece_SEED_model (itsamit/Synechococcus-PCC11901), a genome-scale metabolic model of an organism or community that the file does not name: 6 reactions and 6 genes.
The model file names no subsystems; reactions are grouped by the subsystem or pathway that their identifiers have in BiGG, VMH, KEGG or MetaCyc, so a group may be only a fragment of its pathway.

reaction | equation | compartment | EC | gene rule | PMID
(S)-Malate:NADP+ oxidoreductase(oxaloacetate-decarboxylating) | NADP + L-Malate → NADPH + CO2 + Pyruvate | cytosol_0 | 1.1.1.40 | fig_FEK30_RS06320 | -
ATP:pyruvate,water phosphotransferase | H2O + ATP + Pyruvate → Phosphate + AMP + Phosphoenolpyruvate + 3 H+ | cytosol_0 | 2.7.9.2 | fig_FEK30_RS05315 | -
phosphate oxaloacetate carboxy lyase adding phosphatephosphoenolpyruvate forming | H2O + CO2 + Phosphoenolpyruvate → Phosphate + Oxaloacetate + H+ | cytosol_0 | 4.1.1.31 | fig_FEK30_RS11260 | -
S lactate acetaldehyde lyase formate forming | L-Lactate ⇌ Formate + Acetaldehyde | cytosol_0 | 4.1.2.36 | fig|6666666.590271.peg.1421 | -
S Lactoylglutathione hydrolase | H2O + (R)-S-Lactoylglutathione → GSH + H+ + D-Lactate | cytosol_0 | 3.1.2.6 | fig_FEK30_RS13760 | -
S Lactoylglutathione methylglyoxal lyase isomerizing | (R)-S-Lactoylglutathione ⇌ GSH + 2-Oxopropanal | cytosol_0 | 4.4.1.5 | fig_FEK30_RS05745 | -

Subsystem: Pyruvate metabolism